Purine and Pyrimidine Biosynthesis in Ruminococcus faecis JCM 15917
Subsystem of EMBL GEMs Ruminococcus faecis JCM 15917, a genome-scale metabolic model of Ruminococcus faecis JCM 15917. It holds 14 reactions and 11 genes.
The model file names no subsystems; reactions are grouped by the subsystem or pathway that their identifiers have in BiGG, VMH, KEGG or MetaCyc, so a group may be only a fragment of its pathway.

reaction | equation | compartment | EC | gene rule | PMID
AIRC2: Phosphoribosylaminoimidazole carboxylase | 5-amino-1-(5-phospho-D-ribosyl)imidazole + ATP + Bicarbonate → 5-phosphoribosyl-5-carboxyaminoimidazole + ADP + H+ + Phosphate | cytosol | 6.3.4.18 | larB [WP_054752309_1] | -
AIRC3: Phosphoribosylaminoimidazole carboxylase (mutase rxn) | 5-amino-1-(5-phospho-D-ribosyl)imidazole-4-carboxylate ⇌ 5-phosphoribosyl-5-carboxyaminoimidazole | cytosol | 5.4.99.18 | larB [WP_054752309_1] | -
CTPS2: CTP synthase (glutamine) | ATP + L-Glutamine + H2O + UTP → ADP + CTP + L-Glutamate + 2 H+ + Phosphate | cytosol | 6.3.4.2 | pyrG [WP_054752282_1] | -
GLUPRT: Glutamine phosphoribosyldiphosphate amidotransferase | L-Glutamine + H2O + 5-Phospho-alpha-D-ribose 1-diphosphate → L-Glutamate + Diphosphate + 5-Phospho-beta-D-ribosylamine | cytosol | 2.4.2.14 | WP_054752871.1 | -
PRAGSr: Phosphoribosylglycinamide synthase | ATP + Glycine + 5-Phospho-beta-D-ribosylamine ⇌ ADP + N1-(5-Phospho-D-ribosyl)glycinamide + H+ + Phosphate | cytosol | 6.3.4.13 | purD [WP_054753318_1] | -
GARFT: Phosphoribosylglycinamide formyltransferase | 10-Formyltetrahydrofolate + N1-(5-Phospho-D-ribosyl)glycinamide ⇌ N2-Formyl-N1-(5-phospho-D-ribosyl)glycinamide + H+ + 5,6,7,8-Tetrahydrofolate | cytosol | 2.1.2.2 | WP_054753317.1 | -
PRFGS: Phosphoribosylformylglycinamidine synthase | ATP + N2-Formyl-N1-(5-phospho-D-ribosyl)glycinamide + L-Glutamine + H2O → ADP + 2-(Formamido)-N1-(5-phospho-D-ribosyl)acetamidine + L-Glutamate + H+ + Phosphate | cytosol | 6.3.5.3 | ACZ47Z_RS06485 [WP_054751054_1] | -
AICART: Phosphoribosylaminoimidazolecarboxamide formyltransferase | 10-Formyltetrahydrofolate + 5-Amino-1-(5-Phospho-D-ribosyl)imidazole-4-carboxamide ⇌ 5-Formamido-1-(5-phospho-D-ribosyl)imidazole-4-carboxamide + 5,6,7,8-Tetrahydrofolate | cytosol | 2.1.2.3 | ACZ47Z_RS03880 [WP_054753427_1] | -
IMPC: IMP cyclohydrolase | H2O + IMP ⇌ 5-Formamido-1-(5-phospho-D-ribosyl)imidazole-4-carboxamide | cytosol | 3.5.4.10 | ACZ47Z_RS03880 [WP_054753427_1] | -
IMPD: IMP dehydrogenase | H2O + IMP + NAD+ → H+ + NADH + Xanthosine 5'-phosphate | cytosol | 1.1.1.205 | - | -
GMPS2: GMP synthase | ATP + L-Glutamine + H2O + Xanthosine 5'-phosphate → AMP + L-Glutamate + GMP + 2 H+ + Diphosphate | cytosol | 6.3.5.2 | WP_054752306.1 or WP_083475165.1 | -
GK2: Guanylate kinase  GMPdATP | DATP + GMP ⇌ DADP + GDP | cytosol | 2.7.4.8 | WP_054751328.1 | -
PRASCSi: Phosphoribosylaminoimidazolesuccinocarboxamide synthase | 5-amino-1-(5-phospho-D-ribosyl)imidazole-4-carboxylate + L-Aspartate + ATP → (S)-2-[5-Amino-1-(5-phospho-D-ribosyl)imidazole-4-carboxamido]succinate + ADP + H+ + Phosphate | cytosol | 6.3.2.6 | ACZ47Z_RS05235 [WP_054752588_1] | -
ADSL2r: Adenylosuccinate lyase | (S)-2-[5-Amino-1-(5-phospho-D-ribosyl)imidazole-4-carboxamido]succinate ⇌ 5-Amino-1-(5-Phospho-D-ribosyl)imidazole-4-carboxamide + Fumarate | cytosol | 4.3.2.2 | - | -

Genes: ACZ47Z_RS03880, larB, pyrG, WP_054753317.1, WP_054751328.1, WP_054752871.1, WP_054752306.1, WP_083475165.1, purD, ACZ47Z_RS05235, ACZ47Z_RS06485